Pathway: Carbon metabolism - Leptotrichia sp. oral taxon 212
KEGG pathway leo01200
Organism: Leptotrichia sp. oral taxon 212 (Prokaryotes > Bacteria > Fusobacteriota > Leptotrichia)
Projected from a reference pathway through KEGG orthologs, so not all of it need apply to this organism.
Only part of this genome's gene assignments is listed here.
Class: Pathway map

[Glycolysis (Embden-Meyerhof pathway), glucose => pyruvate (module M00001, complete in this genome)]
1. alpha-D-Glucose => alpha-D-Glucose 6-phosphate. ATP + alpha-D-Glucose <=> ADP + alpha-D-Glucose 6-phosphate (R01786, EC 2.7.1.2). Catalysed by glucokinase: AMK43_08235.
2. alpha-D-Glucose 6-phosphate <=> D-Fructose 6-phosphate (R13199, EC 5.3.1.9). Catalysed by glucose-6-phosphate isomerase: AMK43_10715.
3. D-Fructose 6-phosphate => D-Fructose 1,6-bisphosphate. ATP + D-Fructose 6-phosphate <=> ADP + D-Fructose 1,6-bisphosphate (R00756, EC 2.7.1.11). Catalysed by 6-phosphofructokinase 1: AMK43_06690.
4. D-Fructose 1,6-bisphosphate <=> Glycerone phosphate + D-Glyceraldehyde 3-phosphate (R01068, EC 4.1.2.13). Catalysed by fructose-bisphosphate aldolase, class II: AMK43_06795.
5. Glycerone phosphate <=> D-Glyceraldehyde 3-phosphate. D-Glyceraldehyde 3-phosphate <=> Glycerone phosphate (R01015, EC 5.3.1.1). Catalysed by triosephosphate isomerase (TIM): tpiA (AMK43_02360).
6. D-Glyceraldehyde 3-phosphate <=> 3-Phospho-D-glyceroyl phosphate. D-Glyceraldehyde 3-phosphate + Orthophosphate + NAD+ <=> 3-Phospho-D-glyceroyl phosphate + NADH + H+ (R01061, EC 1.2.1.12). Catalysed by glyceraldehyde 3-phosphate dehydrogenase (phosphorylating): AMK43_00235.
7. 3-Phospho-D-glyceroyl phosphate <=> 3-Phospho-D-glycerate. ATP + 3-Phospho-D-glycerate <=> ADP + 3-Phospho-D-glyceroyl phosphate (R01512, EC 2.7.2.3). Catalysed by phosphoglycerate kinase: AMK43_10655.
8. 3-Phospho-D-glycerate <=> 2-Phospho-D-glycerate. 2-Phospho-D-glycerate <=> 3-Phospho-D-glycerate (R01518, EC 5.4.2.11, 5.4.2.12). Catalysed by 2,3-bisphosphoglycerate-dependent phosphoglycerate mutase: gpmA (AMK43_00755); 2,3-bisphosphoglycerate-independent phosphoglycerate mutase: AMK43_08860.
9. 2-Phospho-D-glycerate <=> Phosphoenolpyruvate. 2-Phospho-D-glycerate <=> Phosphoenolpyruvate + H2O (R00658, EC 4.2.1.11). Catalysed by enolase 1/2/3: eno (AMK43_01510).
10. Phosphoenolpyruvate => Pyruvate. ATP + Pyruvate <=> ADP + Phosphoenolpyruvate (R00200, EC 2.7.1.40). Catalysed by pyruvate kinase: AMK43_06685.

[Citrate cycle, first carbon oxidation, oxaloacetate => 2-oxoglutarate (module M00010, complete in this genome)]
1. Oxaloacetate + Acetyl-CoA <=> Citrate. Citrate + CoA <=> Acetyl-CoA + H2O + Oxaloacetate (R00351, EC 2.3.3.1). Catalysed by citrate synthase: AMK43_07715.
2. Citrate => Isocitrate. Citrate <=> cis-Aconitate + H2O (R01325, EC 4.2.1.3). Catalysed by aconitate hydratase: AMK43_07725. Then: Isocitrate <=> cis-Aconitate + H2O (R01900, EC 4.2.1.3). Catalysed by aconitate hydratase: AMK43_07725. Alternatively: Citrate <=> Isocitrate (R01324, EC 4.2.1.3). Catalysed by aconitate hydratase: AMK43_07725.
3. Isocitrate <=> 2-Oxoglutarate. Isocitrate + NAD+ <=> 2-Oxoglutarate + CO2 + NADH + H+ (R00709, EC 1.1.1.41). Catalysed by isocitrate dehydrogenase (NAD+): AMK43_07720.

[Pyruvate oxidation, pyruvate => acetyl-CoA (module M00307, complete in this genome)]
1. Pyruvate + Thiamin diphosphate => 2-(alpha-Hydroxyethyl)thiamine diphosphate. Pyruvate + Thiamin diphosphate <=> 2-(alpha-Hydroxyethyl)thiamine diphosphate + CO2 (R00014, EC 1.2.4.1). Catalysed by pyruvate dehydrogenase E1 component subunit alpha: AMK43_02720; pyruvate dehydrogenase E1 component subunit beta: AMK43_02725.
2. 2-(alpha-Hydroxyethyl)thiamine diphosphate + Enzyme N6-(lipoyl)lysine <=> [Dihydrolipoyllysine-residue acetyltransferase] S-acetyldihydrolipoyllysine + Thiamin diphosphate (R03270, EC 1.2.4.1). Catalysed by pyruvate dehydrogenase E1 component subunit alpha: AMK43_02720; pyruvate dehydrogenase E1 component subunit beta: AMK43_02725.
3. [Dihydrolipoyllysine-residue acetyltransferase] S-acetyldihydrolipoyllysine => Acetyl-CoA + Enzyme N6-(dihydrolipoyl)lysine. Acetyl-CoA + Enzyme N6-(dihydrolipoyl)lysine <=> CoA + [Dihydrolipoyllysine-residue acetyltransferase] S-acetyldihydrolipoyllysine (R02569, EC 2.3.1.12). Catalysed by pyruvate dehydrogenase E2 component (dihydrolipoyllysine-residue acetyltransferase): AMK43_02730.
- Alternative to steps 1-3: Pyruvate => Acetyl-CoA. Pyruvate + CoA + NAD+ <=> Acetyl-CoA + CO2 + NADH + H+ (R00209, EC 1.2.1.104). Catalysed by pyruvate dehydrogenase E1 component subunit alpha: AMK43_02720; pyruvate dehydrogenase E1 component subunit beta: AMK43_02725; dihydrolipoyl dehydrogenase: AMK43_02735; pyruvate dehydrogenase E2 component (dihydrolipoyllysine-residue acetyltransferase): AMK43_02730. Alternatively: 2 Reduced ferredoxin + Acetyl-CoA + CO2 + 2 H+ <=> 2 Oxidized ferredoxin + Pyruvate + CoA (R01196, EC 1.2.7.1). Catalysed by pyruvate-ferredoxin/flavodoxin oxidoreductase: AMK43_01155. Alternatively: Pyruvate + CoA + Oxidized flavodoxin <=> Acetyl-CoA + CO2 + Reduced flavodoxin (R10866, EC 1.2.8.1). Catalysed by pyruvate-ferredoxin/flavodoxin oxidoreductase: AMK43_01155.
4. Enzyme N6-(dihydrolipoyl)lysine => Enzyme N6-(lipoyl)lysine. Enzyme N6-(dihydrolipoyl)lysine + NAD+ <=> Enzyme N6-(lipoyl)lysine + NADH + H+ (R07618, EC 1.8.1.4). Catalysed by dihydrolipoyl dehydrogenase: AMK43_02735.

[C4-dicarboxylic acid cycle, phosphoenolpyruvate carboxykinase type (module M00170, partly present)]
1. Phosphoenolpyruvate => Oxaloacetate. Orthophosphate + Oxaloacetate <=> H2O + Phosphoenolpyruvate + CO2 (R00345, EC 4.1.1.31). Catalysed by phosphoenolpyruvate carboxylase: AMK43_02055.
2. Oxaloacetate <=> L-Aspartate. Reaction R00355.
3. L-Aspartate <=> Oxaloacetate. Reaction R00355.
4. Oxaloacetate => Phosphoenolpyruvate. ATP + Oxaloacetate <=> ADP + Phosphoenolpyruvate + CO2 (R00341, EC 4.1.1.49). Catalysed by phosphoenolpyruvate carboxykinase (ATP): AMK43_00100.

[Further reactions]
- Acetyl-CoA => Malonyl-CoA. ATP + Acetyl-CoA + HCO3- <=> ADP + Orthophosphate + Malonyl-CoA (R00742, EC 6.4.1.2). Catalysed by acetyl-CoA carboxylase, biotin carboxylase subunit: AMK43_09120.
- D-Erythrose 4-phosphate + Glycerone phosphate => Sedoheptulose 1,7-bisphosphate. Sedoheptulose 1,7-bisphosphate <=> Glycerone phosphate + D-Erythrose 4-phosphate (R01829, EC 4.1.2.13). Catalysed by fructose-bisphosphate aldolase, class II: AMK43_06795.
- Pyruvate => Phosphoenolpyruvate. ATP + Pyruvate + Orthophosphate <=> AMP + Phosphoenolpyruvate + Diphosphate (R00206, EC 2.7.9.1). Catalysed by pyruvate, orthophosphate dikinase: AMK43_02040.
- Glycine => L-Serine. 5,10-Methylenetetrahydrofolate + Glycine + H2O <=> Tetrahydrofolate + L-Serine (R00945, EC 2.1.2.1). Catalysed by glycine hydroxymethyltransferase: glyA (AMK43_07740).
- Glycine => Ammonia. Glycine + Tetrahydrofolate + NAD+ <=> 5,10-Methylenetetrahydrofolate + Ammonia + CO2 + NADH + H+ (R01221, EC 1.4.1.27). Catalysed by dihydrolipoyl dehydrogenase: AMK43_02735.
- Dihydrolipoylprotein => Lipoylprotein. Dihydrolipoylprotein + NAD+ <=> Lipoylprotein + NADH + H+ (R03815, EC 1.8.1.4). Catalysed by dihydrolipoyl dehydrogenase: AMK43_02735.
- 3-Phospho-D-glycerate => 3-Phosphonooxypyruvate. 3-Phospho-D-glycerate + NAD+ <=> 3-Phosphonooxypyruvate + NADH + H+ (R01513, EC 1.1.1.95). Catalysed by D-3-phosphoglycerate dehydrogenase / 2-oxoglutarate reductase: AMK43_05840.
- D-Ribose 5-phosphate <=> 5-Phospho-alpha-D-ribose 1-diphosphate. ATP + D-Ribose 5-phosphate <=> AMP + 5-Phospho-alpha-D-ribose 1-diphosphate (R01049, EC 2.7.6.1). Catalysed by ribose-phosphate pyrophosphokinase: AMK43_10725.
- Crotonoyl-CoA => Butanoyl-CoA. Butanoyl-CoA + NAD+ <=> Crotonoyl-CoA + NADH + H+ (R01171, EC 1.3.1.44). Catalysed by enoyl-[acyl-carrier protein] reductase / trans-2-enoyl-CoA reductase (NAD+): AMK43_04395.
- D-Glyceraldehyde 3-phosphate => 3-Phospho-D-glycerate. D-Glyceraldehyde 3-phosphate + NADP+ + H2O <=> 3-Phospho-D-glycerate + NADPH + H+ (R01058, EC 1.2.1.9). Catalysed by glyceraldehyde-3-phosphate dehydrogenase (NADP+): AMK43_09155.
- 2-Oxoglutarate => Succinyl-CoA. 2-Oxoglutarate + CoA + NAD+ <=> Succinyl-CoA + CO2 + NADH + H+ (R08549, EC 1.2.1.105). Catalysed by dihydrolipoyl dehydrogenase: AMK43_02735.
- alpha-D-Glucose 6-phosphate <=> beta-D-Fructose 6-phosphate (R02740, EC 5.3.1.9). Catalysed by glucose-6-phosphate isomerase: AMK43_10715.
- L-Serine => Ammonia + Pyruvate. L-Serine <=> Pyruvate + Ammonia (R00220, EC 4.3.1.17, 4.3.1.19). Catalysed by L-serine dehydratase: AMK43_04955; threonine dehydratase: AMK43_08115.
- Ammonia => Carbamoyl phosphate. ATP + Ammonia + HCO3- <=> ADP + Carbamoyl phosphate + H2O (R00150, EC 2.7.2.2). Catalysed by carbamate kinase: AMK43_05975.

[Modules complete in this genome]
- Citrate cycle, first carbon oxidation, oxaloacetate => 2-oxoglutarate (M00010)
- Glycolysis, core module involving three-carbon compounds (M00002)
- PRPP biosynthesis, ribose-5P => PRPP (M00005)
- Glycolysis (Embden-Meyerhof pathway), glucose => pyruvate (M00001)
- Pyruvate oxidation, pyruvate => acetyl-CoA (M00307)
